ccme_p (ZOROLOLO/Chroococcidiopsis_GEM): 1,2-propanediol biosynthesis from lactate (engineered)
Organism: an organism or community that the file does not name
3 reactions and 2 genes.

1. Propane-1,2-diol:NADP+ oxidoreductase (rxn01617_c0), EC 1.1.1.55
   NADP + 1,2-Propanediol <-> H+ + NADPH + L-Lactaldehyde  (cytosol)
   Genes: NZ_CP083761_1_1435

2. Propane-1,2-diol:NAD+ 1-oxidoreductase (rxn15345_c0), EC 1.1.1.21
   NADP + (2S)-propane-1,2-diol <-> H+ + NADPH + L-Lactaldehyde  (cytosol)
   Genes: NZ_CP083761_1_1320 or NZ_CP083761_1_1435

3. Propane-1,2-diol:NAD+ 1-oxidoreductase (rxn01879_c0), EC 1.1.1.21
   NADP + 1,2-Propanediol <-> H+ + NADPH + Lactaldehyde  (cytosol)
   Genes: NZ_CP083761_1_1320 or NZ_CP083761_1_1435